Prokaryote_Universal (emmamglass/reconstructor): Reactions with no subsystem (part 20 of 42)
Organism: an organism or community that the file does not name
10670 reactions.

reaction | equation | compartment | EC | gene rule | PMID
Methylsterol Monooxygenase | O2 + 2 H+ + 4beta-Hydroxymethyl-4alpha-methyl-5alpha-cholest-7-en-3beta-ol + 2 FERROCYTOCHROME-B5 <-> 2 H2O + 3beta-Hydroxy-4beta-methyl-5alpha-cholest-7-ene-4alpha-carbaldehyde + 2 Cytochromes-B-Oxidized | cytosol | - | - | -
Nadh-Cytochrome B5 Reductase | NADH + 2 Cytochromes-B-Oxidized <-> NAD + H+ + 2 FERROCYTOCHROME-B5 | cytosol | 1.6.2.2 | - | -
RXN-11946 | NADH + O2 + H+ + Cycloartenol + Cytochromes-B-Oxidized <-> H2O + NAD + (3beta,4alpha)-9,19-cyclolanost-24-ene-3,28-diol + FERROCYTOCHROME-B5 | cytosol | 1.14.13.- | - | -
RXN-11947 | NADH + O2 + H+ + (3beta,4alpha)-9,19-cyclolanost-24-ene-3,28-diol + Cytochromes-B-Oxidized <-> 2 H2O + NAD + (3beta,4alpha)-3-hydroxy-9,19-cyclolanost-24-en-28-al + FERROCYTOCHROME-B5 | cytosol | 1.14.13.- | - | -
RXN-11948 | NADH + O2 + (3beta,4alpha)-3-hydroxy-9,19-cyclolanost-24-en-28-al + Cytochromes-B-Oxidized <-> H2O + NAD + (3beta,4alpha)-3-hydroxy-9,19-cyclolanost-24-en-28-oic acid + FERROCYTOCHROME-B5 | cytosol | 1.14.13.- | - | -
RXN-11949 | NAD + (3beta,4alpha)-3-hydroxy-9,19-cyclolanost-24-en-28-oic acid <-> NADH + CO2 + 4alpha,14alpha-dimethyl-9beta,19-cyclo-5alpha-cholest-24-en-3-one | cytosol | 1.1.1.- | - | -
RXN-11950 | NADPH + H+ + 4alpha,14alpha-dimethyl-9beta,19-cyclo-5alpha-cholest-24-en-3-one <-> NADP + (3beta,9beta)-4beta-demethyl-9,19-cyclolanost-24-en-3-ol | cytosol | 1.1.1.- | - | -
RXN-11875 | Cycloartenol + Demethylated-methyl-acceptors <-> (3beta,9beta)-4beta-demethyl-9,19-cyclolanost-24-en-3-ol + Methylated-methyl-acceptors | cytosol | 2.1.1.- | - | -
RXN-11886 | 24-dehydrolophenol + Demethylated-methyl-acceptors <-> 5alpha-Cholesta-7,24-dien-3beta-ol + Methylated-methyl-acceptors | cytosol | 2.1.1.- | - | -
RXN66-321 | NADPH + H+ + 5alpha-Cholesta-7,24-dien-3beta-ol <-> NADP + Zymostenol | cytosol | - | - | -
rxn07329 | NADPH + Zymostenol -> NADP + 3 H+ + Zymosterol | cytosol | 1.3.1.72 | - | -
rxn02672 | Cycloartenol <-> Zymosterol + Propene | cytosol | - | - | -
cholestenol delta-isomerase, lumped reaction | O2 + S-Adenosyl-L-methionine + Zymosterol -> 2 H2O + S-Adenosyl-homocysteine + H+ + 5,7,22,24(28)-Ergostatetraenol | cytosol | - | - | -
3-Keto-Steroid Reductase | NADPH + H+ + zymosterol intermediate 2 <-> NADP + Zymosterol | cytosol | - | - | -
alkene,NADH:oxygen oxidoreductase | NADH + O2 + H+ + Propene -> H2O + NAD + 1,2-Epoxypropane | cytosol | 1.14.13.69 | - | -
Alkene Monooxygenase | NADH + O2 + H+ + Propene -> H2O + NAD + 12-EPOXYPROPANE | cytosol | 1.14.13.69 | - | -
rxn43989_c | 2-hydroxypropyl-CoM <-> CoM + 12-EPOXYPROPANE | cytosol | - | - | -
Monomethylamine methyltransferase | CoM + monomethylamine <-> NH3 + Methyl CoM | cytosol | - | - | -
[methyl-Co(III) corrinoid protein]:coenzyme M methyltransferase | CoM + Methylcorrinoid <-> H+ + Methyl CoM + Corrinoid | cytosol | - | - | -
methanethiol:[Co(I) corrinoid protein] Co-methyltransferase | MTTL + Corrinoid <-> H2S + Methylcorrinoid | cytosol | - | - | -
RXN-11923 | DsrC-persulfides <-> H+ + H2S + DsrC-disulfide-form | cytosol | - | - | -
Sulfur:oxygen oxidoreductase | H2O + O2 + H2S -> 2 H+ + Sulfite | cytosol | 1.13.11.18 | - | -
CYSSYNMULTI-RXN | Acetyl-CoA + L-Serine + H2S -> CoA + Acetate + L-Cysteine | cytosol | - | - | -
7-mercaptoheptanoate synthase | NADH + H+ + L-Cysteine + 7-oxoheptanoic acid <-> NAD + L-Serine + 7-mercaptoheptanoic acid | cytosol | - | - | -
L-serine:NADP+ 3-oxidoreductase | NADP + L-Serine <-> NADPH + H+ + 2-Aminomalonate semialdehyde | cytosol | 1.1.1.276 | - | -
rxn04645 | H+ + 2-Aminomalonate semialdehyde -> CO2 + Aminoacetaldehyde | cytosol | - | - | -
D-serine dehydrogenase | NADP + D-Serine <-> NADPH + H+ + 2-Aminomalonate semialdehyde | cytosol | - | - | -
rxn46591_c | NAD + L-Serine <-> NADH + H+ + 2-Aminomalonate semialdehyde | cytosol | - | - | -
2,3-dihydroxybenzoylserine hydrolase | H2O + 2,3-dihydroxybenzoylserine <-> L-Serine + 2,3-Dihydroxybenzoate | cytosol | - | - | -
Phosphatidylserine syntase (n-C12:0) | L-Serine + CDP-1,2-didodecanoylglycerol <-> CMP + 2 H+ + phosphatidylserine didodecanoyl | cytosol | 2.7.8.8 | - | -
Phosphatidylserine decarboxylase (n-C12:0) | 2 H+ + phosphatidylserine didodecanoyl <-> CO2 + phosphatidylethanolamine didodecanoyl | cytosol | 4.1.1.65 | - | -
Phosphatidylserine syntase (n-C16:1) | L-Serine + CDP-1,2-dihexadec-9-enoylglycerol <-> CMP + 2 H+ + phosphatidylserine dihexadec-9-enoyl | cytosol | 2.7.8.8 | - | -
Phosphatidylserine decarboxylase (n-C16:1) | 2 H+ + phosphatidylserine dihexadec-9-enoyl <-> CO2 + phosphatidylethanolamine dihexadec-9enoyl | cytosol | 4.1.1.65 | - | -
Phosphatidylserine syntase (n-C18:0) | L-Serine + CDP-1,2-dioctadecanoylglycerol <-> CMP + 2 H+ + phosphatidylserine dioctadecanoyl | cytosol | 2.7.8.8 | - | -
Phosphatidylserine decarboxylase (n-C18:0) | 2 H+ + phosphatidylserine dioctadecanoyl <-> CO2 + phosphatidylethanolamine dioctadecanoyl | cytosol | 4.1.1.65 | - | -
Phospholipase A1 (phosphatidylethanolamine, n-C18:0) | H2O + phosphatidylethanolamine dioctadecanoyl <-> H+ + ocdca + 2-Acyl-sn-glycero-3-phosphoethanolamine (n-C18:0) | cytosol | 3.1.1.32 | - | -
RXN-13244 | H2O2 + H+ + ocdca -> 2 H2O + CO2 + 1-heptadecene | cytosol | - | - | -
(18:1) Desaturase | NADH + O2 + H+ + ocdca <-> 2 H2O + NAD + octadecenoate | cytosol | 1.14.99.- | - | -
Phospholipase A1 (phosphatidate, n-C18:1) (periplasm) | H2O + 1,2-dioctadec-11-enoyl-sn-glycerol 3-phosphate <-> H+ + octadecenoate + 2-octadec-11-enoyl-sn-glycerol 3-phosphate | cytosol | 3.1.1.32 | - | -
Phospholipase A1 (phosphatidylethanolamine, n-C18:1) (periplasm) | H2O + phosphatidylethanolamine dioctadec-11-enoyl <-> H+ + octadecenoate + 2-Acyl-sn-glycero-3-phosphoethanolamine octadec-11-enoyl | cytosol | 3.1.1.32 | - | -
Phospholipase A1 (phosphatidylglycerol, n-C18:1) (periplasm) | H2O + Phosphatidylglycerol dioctadec-11-enoyl <-> H+ + octadecenoate + 2-Acyl-sn-glycero-3-phosphoglycerol octadec-11-enoyl | cytosol | 3.1.1.32 | - | -
Phospholipase A2 (phosphatidate, n-C18:1) (periplasm) | H2O + 1,2-dioctadec-11-enoyl-sn-glycerol 3-phosphate <-> H+ + octadecenoate + 1-octadec-11-enoyl-sn-glycerol 3-phosphate | cytosol | 3.1.1.4 | - | -
Phospholipase A2 (phosphatidylglycerol, n-C18:1) (periplasm) | H2O + Phosphatidylglycerol dioctadec-11-enoyl <-> H+ + octadecenoate + 1-Acyl-sn-glycero-3-phosphoglycerol octadec-11-enoyl | cytosol | 3.1.1.4 | - | -
fatty-acid--CoA ligase (octadecenoate) | ATP + CoA + octadecenoate <-> PPi + AMP + Octadecenoyl-CoA | cytosol | - | - | -
Oleoyl-CoA desaturase (n-C18:1CoA -> n-C18:2CoA) | NADPH + O2 + H+ + Octadecenoyl-CoA <-> 2 H2O + NADP + Octadecynoyl-CoA | cytosol | - | - | -
fatty-acid--CoA ligase (octadecynoate) | ATP + CoA + octadecynoate <-> PPi + AMP + Octadecynoyl-CoA | cytosol | 6.2.1.3 | - | -
fatty-acid--CoA ligase (octadecynoate) | ATP + CoA + octadecadienoate (n-C18:2) <-> PPi + AMP + Octadecynoyl-CoA | cytosol | - | - | -
long-chain-fatty-acid-[acyl-carrier-protein] ligase (18:1(11Z)) | ATP + ACP + octadecenoate <-> PPi + AMP + 2 H+ + cis-octadec-11-enoyl-[acyl-carrier protein] | cytosol | - | - | -
enoyl-[acyl-carrier-protein] reductase (NADH) ((11Z)-n-C18:1) | NADH + H+ + trans-3-cis-11-vacceoyl-[acyl-carrier protein] <-> NAD + cis-octadec-11-enoyl-[acyl-carrier protein] | cytosol | - | - | -
enoyl-[acyl-carrier-protein] reductase (NADPH) ((11Z)-n-C18:1) | NADPH + H+ + trans-3-cis-11-vacceoyl-[acyl-carrier protein] <-> NADP + cis-octadec-11-enoyl-[acyl-carrier protein] | cytosol | - | - | -
glycerol-3-phosphate acyltransferase ((11Z)-C18:1) | 2 H+ + Glycerol-3-phosphate + cis-octadec-11-enoyl-[acyl-carrier protein] <-> ACP + 1-octadec-11-enoyl-sn-glycerol 3-phosphate | cytosol | - | - | -
Long-Chain-Fatty-Acid-[Acyl-Carrier-Protein] Ligase (16:0) | ATP + Palmitate + ACP <-> PPi + AMP + 2 H+ + Palmitoyl-ACP | cytosol | 6.2.1.20 | - | -
1-Hexadecanoyl-Sn-Glycerol 3-Phosphate O-Acyltransferase (N-C16:0) (Acp Substrate) | H+ + Palmitoyl-ACP + 1-hexadecanoyl-sn-glycerol 3-phosphate <-> ACP + 1,2-dihexadecanoyl-sn-glycerol 3-phosphate | cytosol | 2.3.1.51 | - | -
glycerol-3-phosphate acyltransferase (C16:0) | 2 H+ + Glycerol-3-phosphate + Palmitoyl-ACP <-> ACP + 1-hexadecanoyl-sn-glycerol 3-phosphate | cytosol | 2.3.1.15 | - | -
rxn40835_c | H+ + Palmitoyl-ACP + 1-octadecanoyl-sn-glycerol 3-phosphate <-> ACP + 1-stearoyl-2-palmitoyl-sn-glycerol 3-phosphate | cytosol | - | - | -
rxn41685_c | O-(S-9Z-hexadecenoylpantetheine-4'-phosphoryl)-L-serine residue + (Z)-11-octadecenoic acylglycerol 3-phosphate <-> ACP + 1-(11Z-octadecenoyl)-2-(9Z-hexadecenoyl)-sn-glycerol-3-phosphate | cytosol | - | - | -
rxn41994_c | H+ + Glycerol-3-phosphate + Palmitoyl-ACP <-> 1-Palmitoylglycerol 3-phosphate + ACP | cytosol | - | - | -
1-Palmitoylglycerol-3-phosphate:NADP+ oxidoreductase | NADP + 1-Palmitoylglycerol 3-phosphate <-> NADPH + H+ + Palmitoylglycerone phosphate | cytosol | 1.1.1.101 | - | -
rxn41042_c | 1-Palmitoylglycerol 3-phosphate + (11Z)-octadecenoyl-CoA <-> CoA + 1-palmitoyl-2-(11Z-octadecenoyl)-sn-glycerol-3-phosphate | cytosol | - | - | -
rxn46670_c | 1-Palmitoylglycerol 3-phosphate + Cis-vaccenoyl-ACPs <-> ACP + 1-palmitoyl-2-(11Z-octadecenoyl)-sn-glycerol-3-phosphate | cytosol | - | - | -
rxn42092_c | 1-tetradecanoyl-sn-glycerol 3-phosphate + O-(S-9Z-hexadecenoylpantetheine-4'-phosphoryl)-L-serine residue <-> ACP + 1-myristoyl-2-palmitoleoyl phosphatidate | cytosol | - | - | -
rxn43324_c | Glycerol-3-phosphate + Cis-vaccenoyl-ACPs <-> ACP + (Z)-11-octadecenoic acylglycerol 3-phosphate | cytosol | - | - | -
rxn43809_c | 2 H+ + 1-octadecanoyl-sn-glycerol 3-phosphate + O-(S-(9Z)-octadecenoylpantetheine-4'-phosphoryl)-L-serine residue <-> ACP + (2R)-3-(octadecanoyloxy)-2-[(9Z)-octadec-9-enoyloxy]propyl phosphate | cytosol | - | - | -
rxn44479_c | 1-Palmitoylglycerol 3-phosphate + O-(S-9Z-hexadecenoylpantetheine-4'-phosphoryl)-L-serine residue <-> ACP + (2R)-2-[(9Z)-hexadec-9-enoyloxy]-3-(palmitoyloxy)propyl phosphate | cytosol | - | - | -
rxn44571_c | 1-tetradecanoyl-sn-glycerol 3-phosphate + Myristoyl-ACP <-> ACP + (2R)-2,3-bis(tetradecanoyloxy)propyl phosphate | cytosol | - | - | -
rxn44960_c | Cis-vaccenoyl-ACPs + (Z)-11-octadecenoic acylglycerol 3-phosphate <-> ACP + 1,2-(11Z-octadecenoyl)-sn-glycerol-3-phosphate | cytosol | - | - | -
rxn48034_c | 1-Palmitoylglycerol 3-phosphate + Myristoyl-ACP <-> ACP + (2R)-3-(hexadecanoyloxy)-2-(tetradecanoyloxy)propyl phosphate | cytosol | - | - | -
rxn42202_c | Myristoyl-CoA + 1-Palmitoylglycerol 3-phosphate <-> CoA + (2R)-3-(hexadecanoyloxy)-2-(tetradecanoyloxy)propyl phosphate | cytosol | - | - | -
rxn47373_c | (Z)-11-octadecenoic acylglycerol 3-phosphate + (11Z)-octadecenoyl-CoA <-> CoA + 1,2-(11Z-octadecenoyl)-sn-glycerol-3-phosphate | cytosol | - | - | -
rxn46847_c | Myristoyl-CoA + 1-tetradecanoyl-sn-glycerol 3-phosphate <-> CoA + (2R)-2,3-bis(tetradecanoyloxy)propyl phosphate | cytosol | - | - | -
rxn48130_c | 1-Palmitoylglycerol 3-phosphate + (9Z)-hexadec-9-enoyl-CoA <-> CoA + (2R)-2-[(9Z)-hexadec-9-enoyloxy]-3-(palmitoyloxy)propyl phosphate | cytosol | - | - | -
rxn42525_c | (9Z)-hexadec-9-enoyl-CoA + (Z)-11-octadecenoic acylglycerol 3-phosphate <-> CoA + 1-(11Z-octadecenoyl)-2-(9Z-hexadecenoyl)-sn-glycerol-3-phosphate | cytosol | - | - | -
rxn45173_c | 1-tetradecanoyl-sn-glycerol 3-phosphate + (9Z)-hexadec-9-enoyl-CoA <-> CoA + 1-myristoyl-2-palmitoleoyl phosphatidate | cytosol | - | - | -
rxn42229_c | H2O + 1-Palmitoylglycerol 3-phosphate <-> Phosphate + (2S)-1-O-hexadecanoylglycerol | cytosol | - | - | -
rxn40711_c | H2O + 1-stearoyl-2-palmitoyl-sn-glycerol 3-phosphate -> Phosphate + 1-stearoyl-2-palmitoyl-sn-glycerol | cytosol | 3.1.3.4 | - | -
rxn47787_c | O2 + 2 H+ + 2 Reduced-ferredoxins + 1-stearoyl-2-palmitoyl-sn-glycerol <-> 2 H2O + 2 Oxidized-ferredoxins + (2S)-2-(hexadecanoyloxy)-3-hydroxypropyl (9Z)-octadec-9-enoate | cytosol | - | - | -
rxn41743_c | H2O + ATP + Co2-MtmC-Proteins + Reduced-ferredoxins <-> ADP + Phosphate + H+ + MtmC-Proteins + Oxidized-ferredoxins | cytosol | - | - | -
rxn41785_c | NAD + 2 Formate + 2 Oxidized-ferredoxins <-> NADH + 2 CO2 + H+ + 2 Reduced-ferredoxins | cytosol | 1.17.1.11 | - | -
rxn41947_c | 3 O2 + 5 H+ + Cholestenone + 6 Reduced-ferredoxins <-> 4 H2O + 6 Oxidized-ferredoxins + (25R),26-3-keto-4-cholestenoate | cytosol | 1.14.15.28 | - | -
rxn42228_c | chlorophyll c1 + 2 Oxidized-ferredoxins <-> 2 H+ + chlorophyll c2 + 2 Reduced-ferredoxins | cytosol | - | - | -
rxn42236_c | 3 O2 + 5 H+ + Cholesterol + 6 Reduced-ferredoxins <-> 4 H2O + 6 Oxidized-ferredoxins + (25S)-26-carboxycholesterol | cytosol | 1.14.15.29 | - | -
rxn42253_c | O2 + 2 H+ + 2 Reduced-ferredoxins + 1-acyl,2-palmitoyl-monogalactosyldiacylglycerol <-> 2 H2O + 2 Oxidized-ferredoxins + 1-acyl,2-(7Z)-hexadecenoate-monogalactosyldiacylglycerol | cytosol | - | - | -
rxn42317_c | Chlorophyll a + 2 Oxidized-ferredoxins <-> 4 H+ + 2 Reduced-ferredoxins + 3,8-divinyl chlorophyll a | cytosol | - | - | -
rxn42392_c | O2 + 2 H+ + Farnesyldiphosphate + 2 Reduced-ferredoxins <-> H2O + 2 Oxidized-ferredoxins + (2E,6E)-omega-hydroxy-farnesyl diphosphate | cytosol | - | - | -
rxn42415_c | O2 + 2 H+ + Phytanate + 2 Reduced-ferredoxins <-> H2O + 2 Oxidized-ferredoxins + 16-hydroxy-3,7,11,15-tetramethylhexadecanoate | cytosol | - | - | -
rxn43225_c | O2 + 2 H+ + 2 Reduced-ferredoxins + Palmitoyl-lipid <-> 2 H2O + 2 Oxidized-ferredoxins + Palmitoleoyl-lipid | cytosol | - | - | -
rxn43366_c | 3 O2 + 5 H+ + Cholesterol + 6 Reduced-ferredoxins <-> 4 H2O + 6 Oxidized-ferredoxins + (25R)-26-carboxycholesterol | cytosol | - | - | -
rxn43443_c | O2 + 2 H+ + Cholesterol + 2 Reduced-ferredoxins <-> H2O + 26-Hydroxycholesterol + 2 Oxidized-ferredoxins | cytosol | - | - | -
rxn43453_c | 2 O2 + 4 H+ + Canthaxanthin + 4 Reduced-ferredoxins <-> 2 H2O + (3S,3'S)-astaxanthin + 4 Oxidized-ferredoxins | cytosol | - | - | -
astaxanthin hydroxylase | 2 NADH + 2 O2 + 2 H+ + (3S,3'S)-astaxanthin -> 2 H2O + 2 NAD + 2,2'-dihydroxyastaxanthin | cytosol | - | - | -
rxn43574_c | O2 + 2 H+ + 2 Reduced-ferredoxins + (3E,3'E)-1,1'-dimethoxy-3,3',4,4'-tetradehydro-1,1',2,2'-tetrahydro-psi,psi-caroten-2-ol <-> H2O + 2 Oxidized-ferredoxins + (3E,3'E)-1,1'-dimethoxy-3,3',4,4'-tetradehydro-1,1',2,2'-tetrahydro-psi,psi-caroten-2,2-diol | cytosol | - | - | -
rxn43586_c | O2 + 2 H+ + 2 Reduced-ferredoxins + Palmitoyl-lipid <-> 2 H2O + 2 Oxidized-ferredoxins + Lipid-3E-hexadecenoate | cytosol | - | - | -
rxn43700_c | O2 + 2 H+ + 2 Reduced-ferredoxins + 2-hydroxy-5-methyl-1-naphthoate <-> H2O + 2 Oxidized-ferredoxins + 2,7-dihydroxy-5-methyl-1-naphthoate | cytosol | 1.14.15.31 | - | -
rxn43964_c | 16 Oxidized-ferredoxins + 2,3-bis-O-phytanyl-sn-glycero-1-phospho-3'-sn-glycerol <-> 16 H+ + 2,3-bis-O-geranylgeranyl-sn-glycero-1-phospho-3'-sn-glycerol + 16 Reduced-ferredoxins | cytosol | - | - | -
rxn43996_c | O2 + 2 H+ + Butachlor + 2 Reduced-ferredoxins <-> H2O + 2 Oxidized-ferredoxins + FEMA 2916 + 2-Chloro-2',6'-diethylacetanilide | cytosol | 1.14.15.23 | - | -
rxn44143_c | O2 + 2 H+ + Geranylgeraniol + 2 Reduced-ferredoxins <-> H2O + 2 Oxidized-ferredoxins + (2E,6E,10E,14E)-2,6,10,14-tetramethylhexadeca-2,6,10,14-tetraene-1,16-diol | cytosol | - | - | -
rxn44175_c | O2 + O-(S-9Z-hexadecenoylpantetheine-4'-phosphoryl)-L-serine residue + 2 Reduced-ferredoxins <-> 2 H2O + 2 Oxidized-ferredoxins + 4Z-9Z-Hexadec-4-9-dienoyl-acp | cytosol | - | - | -
rxn44200_c | O2 + 2 H+ + 3-ketopregn-4-ene-20-carboxy-CoA(4-) + 2 Reduced-ferredoxins <-> H2O + 9alpha-hydroxy-3-oxo-23,24-bisnorchol-4-en-22-CoA + 2 Oxidized-ferredoxins | cytosol | 1.14.15.30 | - | -
rxn44364_c | O2 + 2 H+ + Cholesterol + 2 Reduced-ferredoxins <-> H2O + 2 Oxidized-ferredoxins + (25S)-26-hydroxycholesterol | cytosol | - | - | -
rxn44488_c | O2 + 2 H+ + 2 Reduced-ferredoxins + 1-Linoleoyl-2-acyl-glycerolipids <-> 2 H2O + 2 Oxidized-ferredoxins + 1-[(6Z,9Z,12Z)-octadec-6,9,12-trienoyl]-2-acylglycerolipid | cytosol | - | - | -
rxn44897_c | O2 + 2 H+ + 2 Reduced-ferredoxins + 1-Linoleoyl-2-acyl-glycerolipids <-> 2 H2O + 2 Oxidized-ferredoxins + 1-[(9Z,12Z,15Z)-octadeca-9,12,15-trienoyl]-2-acylglycerolipid | cytosol | 1.14.19.36 | - | -
rxn44942_c | O2 + 2 H+ + 2 Reduced-ferredoxins + (3E,3'E)-2'-hydroxy-1,1'-dimethoxy-3,3',4,4'-tetradehydro-1,1',2,2'-tetrahydro-psi,psi-caroten-2-one <-> H2O + 2 Oxidized-ferredoxins + (3E,3'E)-2',2'-dihydroxy-1,1'-dimethoxy-3,3',4,4'-tetradehydro-1,1',2,2'-tetrahydro-psi,psi-caroten-2-one | cytosol | - | - | -
rxn45170_c | H2O + ATP + Co2-MttC-Proteins + Reduced-ferredoxins <-> ADP + Phosphate + H+ + MttC-Proteins + Oxidized-ferredoxins | cytosol | - | - | -
rxn45287_c | O2 + 2 H+ + 2-Ketospirilloxanthin + 2 Reduced-ferredoxins <-> H2O + 2 Oxidized-ferredoxins + (3E,3'E)-2'-hydroxy-1,1'-dimethoxy-3,3',4,4'-tetradehydro-1,1',2,2'-tetrahydro-psi,psi-caroten-2-one | cytosol | - | - | -
rxn45586_c | NADH + 2 NADP + H+ + 2 Reduced-ferredoxins <-> NAD + 2 NADPH + 2 Oxidized-ferredoxins | cytosol | 1.6.1.4 | - | -
rxn45645_c | O2 + H+ + 2 Reduced-ferredoxins + (25R)-26-oxocholesterol <-> H2O + 2 Oxidized-ferredoxins + (25R)-26-carboxycholesterol | cytosol | - | - | -
rxn45774_c | O2 + 2 H+ + Alachlor + 2 Reduced-ferredoxins <-> H2O + 2 Oxidized-ferredoxins + HCO2CH3 + 2-Chloro-2',6'-diethylacetanilide | cytosol | - | - | -
rxn45954_c | O2 + 2 H+ + 2-trans,6-trans-Farnesol + 2 Reduced-ferredoxins <-> H2O + 2 Oxidized-ferredoxins + (2E,6E)-omega-hydroxy-farnesol | cytosol | - | - | -
rxn45963_c | O2 + 2 H+ + 2 Reduced-ferredoxins + (7Z,10Z)-hexadecadienoate-sn2-MGDG <-> 2 H2O + 2 Oxidized-ferredoxins + (7Z,10Z,13Z)-3-O-beta-D-galactosyl-sn-glycerol | cytosol | - | - | -
rxn46139_c | O2 + 2 H+ + 2 Reduced-ferredoxins + 1-[(9Z)-octadecenoyl]-2-acylglycerolipid <-> 2 H2O + 2 Oxidized-ferredoxins + 1-Linoleoyl-2-acyl-glycerolipids | cytosol | 1.14.19.45 | - | -
rxn46292_c | 2 NAD + 2 Reduced-ferredoxins + 3-(3,4-dihydroxyphenyl)propanoyl-CoA <-> 2 NADH + Caffeoyl-CoA + 2 Oxidized-ferredoxins | cytosol | 1.3.1.108 | - | -
Caffeoyl-CoA:putrescine N-(3,4-dihydroxycinnamoyl)transferase | Putrescine + Caffeoyl-CoA -> CoA + H+ + N-Caffeoylputrescine | cytosol | 2.3.1.138 | - | -
Caffeoyl-CoA:isocitrate 3-O-(3,4-dihydroxycinnamoyl)transferase | Isocitrate + Caffeoyl-CoA <-> CoA + 2-Caffeoylisocitrate | cytosol | 2.3.1.126 | - | -
Caffeoyl-CoA:isocitrate 3-O-(3,4-dihydroxycinnamoyl)transferase | Caffeoyl-CoA + D-threo-Isocitric acid <-> CoA + 2-Caffeoylisocitrate | cytosol | 2.3.1.126 | - | -
Caffeoyl-CoA:isocitrate 3-O-(3,4-dihydroxycinnamoyl)transferase | Caffeoyl-CoA + D-erythro-Isocitric acid <-> CoA + 2-Caffeoylisocitrate | cytosol | 2.3.1.126 | - | -
3,4-dihydroxyphenylpropionyl-coa dehydrogenase | FAD + 3,4-dihydroxyphenylpropionyl-coa <-> H+ + Caffeoyl-CoA + FADH2 | cytosol | - | - | -
caffeoyl-coa lyase | H2O + H+ + Caffeoyl-CoA <-> 3,4-dihydroxyphenyl-beta-hydroxypropionyl-coa | cytosol | - | - | -
Enoyl-CoA hydratase/aldolase | H2O + Caffeoyl-CoA <-> Acetyl-CoA + Protocatechualdehyde | cytosol | - | - | -
Acetyl-CoA:N-hydroxyarylamine O-acetyltransferase | Acetyl-CoA + N-Hydroxyarylamine -> CoA + N-(Acetyloxy)benzenamine | cytosol | 2.3.1.118 | - | -
Acetyl-CoA:histone acetyltransferase | Acetyl-CoA + Histone-L-lysine <-> CoA + H+ + Acetylhistone | cytosol | 2.3.1.48 | - | -
rxn40381_c | H2O + NAD + Acetylhistone <-> Nicotinamide + Histone-L-lysine + 2''-O-acetyl-ADP-ribose | cytosol | - | - | -
NAD+:protein-L-arginine ADP-D-ribosyltransferase | NAD + L-Arginyl-protein <-> H+ + Nicotinamide + Protein-Nomega-(ADP-D-ribosyl)-L-arginine | cytosol | 2.4.2.31 | - | -
Nad+-Diphthamide Adp-Ribosyltransferase | NAD + DIPHTHAMIDE <-> Nicotinamide + N-(ADP-D-ribosyl)diphthamide-[translation elongation factor 2] | cytosol | 2.4.2.36 | - | -
ADP-ribosyltransferase | NAD + DIPHTHAMIDE <-> Nicotinamide + N-(ADP-D-ribosyl)diphthamide-[translation elongation factor 2] | cytosol | 2.4.2.36 | - | -
NAD+ nicotinamide-lyase (cyclic-ADP-ribose-forming) | NAD <-> H+ + Nicotinamide + cADPR | cytosol | - | - | -
NADP+ nicotinamide-lyase (2'-phospho-cyclic-ADP-ribose-forming) | NADP <-> H+ + Nicotinamide + 2'-Phospho-cyclic ADP-ribose | cytosol | - | - | -
rxn40382_c | H2O + NAD + Acetylhistone <-> Nicotinamide + Protein lysine + 2''-O-acetyl-ADP-ribose | cytosol | - | - | -
rxn40846_c | NAD + Protein-L-Arginines <-> H+ + Nicotinamide + CPD-557 | cytosol | 2.4.2.31 | - | -
rxn42259_c | NAD + 50S-Ribosomal-subunit-protein-L16-Arg <-> H+ + Nicotinamide + ADP-D-ribosyl-nitrogen-reductases | cytosol | 2.4.2.37 | - | -
rxn42350_c | NADP <-> Nicotinamide + 2'-phospho-cyclic ADP-ribose | cytosol | - | - | -
rxn42685_c | H2O + NAD + CPD3O-0 <-> Nicotinamide + Protein-L-lysine + 2''-O-acetyl-ADP-ribose | cytosol | 2.3.1.cc | - | -
rxn43425_c | NAD + CPD3O-0 <-> Nicotinamide + a [protein]-N6-[1,1-(5-adenosylyl-alpha-D-ribose-1,2-di-O-yl)ethyl]-L-lysine | cytosol | - | - | -
rxn47591_c | NAD <-> Nicotinamide + N1-(beta-D-ribosyl)adenosine 5'(P1),5''(P2)-cyclic diphosphate | cytosol | - | - | -
rxn46194_c | H2O + N1-(beta-D-ribosyl)adenosine 5'(P1),5''(P2)-cyclic diphosphate <-> H+ + ADPribose | cytosol | - | - | -
ADP:D-ribose-5-phosphate adenylyltransferase | ADP + ribose-5-phosphate <-> Phosphate + ADPribose | cytosol | 2.7.7.35 | - | -
ADP-ribose-L-arginine cleavage enzyme | H2O + CPD-557 <-> ADPribose + Protein-L-Arginines | cytosol | 3.2.2.19 | - | -
Ribose-5-Phosphate Adenylyltransferase | ADP + ribose-5-phosphate <-> Phosphate + ADPribose | cytosol | 2.7.7.35 | - | -
cyclic-ADP-ribose hydrolase | H2O + cADPR <-> ADPribose | cytosol | - | - | -
rxn43540_c | H2O + ADP-D-ribosyl-nitrogen-reductases <-> ADPribose + 50S-Ribosomal-subunit-protein-L16-Arg | cytosol | 3.2.2.24 | - | -
rxn43209_c | H2O + N(omega)-(1-hydroxy-2-oxopropyl)-L-arginine residue <-> H+ + D-Lactate + Protein-L-Arginines | cytosol | 3.5.1.124 | - | -
ALDEHYDE DEHYDROGENASE | H2O + NAD + 2-Oxopropanal <-> NADH + D-Lactate | cytosol | 1.2.1.3, 1.2.1.5 | - | -
rxn44058_c | H2O + Protein-Cysteine-Hemithioacetal <-> H+ + D-Lactate + PROT-CYS | cytosol | - | - | -
rxn46832_c | H2O + N(6)-(1-hydroxy-2-oxopropyl)-L-lysine residue <-> H+ + D-Lactate + Protein-L-lysine | cytosol | - | - | -
Protein-L-Lysine:Oxygen 6-Oxidoreductase (Deaminating) | H2O + O2 + Protein-L-lysine <-> NH3 + H2O2 + (S)-2-amino-6-oxohexanoate residue | cytosol | 1.4.3.13 | - | -
rxn44717_c | H2O + O2 + CPD3O-0 <-> H2O2 + Acetamide + (S)-2-amino-6-oxohexanoate residue | cytosol | - | - | -
Acetamide amidohydrolase | H2O + Acetamide -> NH3 + Acetate | cytosol | 3.5.1.4 | - | -
Acetamide Amidohydrolase | H2O + Acetamide -> NH3 + Acetate | cytosol | 3.5.1.4 | - | -
rxn41444_c | 2-Oxopropanal + Protein-L-lysine <-> N(6)-(1-hydroxy-2-oxopropyl)-L-lysine residue | cytosol | - | - | -
rxn41876_c | Protein-L-lysine + S-ubiquitinyl-UCP-RBR-E3-L-cysteine <-> -Cys- + Cullin-N-NEDD8-yl-L-Lysine | cytosol | - | - | -
RXN-12587 | H+ + 3-disulfanylalanine residue + a glutamyl acceptor <-> -Cys- + S-sulfanyl-[sulfur acceptor] | cytosol | - | - | -
rxn41244_c | Beta-Phycoerythrocyanins-PCB155 <-> -Cys- + (2R,3E)-phycocyanobilin | cytosol | 4.4.1.30 | - | -
rxn41438_c | Alpha-C-phycocyanin-PCB84 <-> -Cys- + (2R,3E)-phycocyanobilin | cytosol | 4.4.1.32 | - | -
rxn41451_c | ATP + -Cys- + C-terminal glycine residue <-> PPi + AMP + 2 H+ + S-SAMP-SAP-E1-L-cysteine | cytosol | 6.2.1.55 | - | -
rxn41569_c | Beta-Phycoerythrocyanins-PCB84 <-> -Cys- + (2R,3E)-phycocyanobilin | cytosol | 4.4.1.29 | - | -
rxn42969_c | ATP + -Cys- + 1-(5-O-phosphonato-beta-D-ribofuranosyl)pyridin-1-ium-3,5-dicarboxylate <-> PPi + AMP + 3 H+ + CPD-17449 + 5-carbothioato-1-(5-O-phosphonato-beta-D-ribofuranosyl)pyridin-1-ium-3-carboxylate | cytosol | 4.4.1.37 | - | -
rxn47946_c | ATP + -Cys- + 5-carbothioato-1-(5-O-phosphonato-beta-D-ribofuranosyl)pyridin-1-ium-3-carboxylate <-> PPi + AMP + 3 H+ + CPD-17449 + 1-(5-O-phosphonato-beta-D-ribofuranosyl)pyridin-1-ium-3,5-dicarbothioate | cytosol | - | - | -
C-phycoerythrin cysteine-84 phycoerythrobilin lyase | a [C-phycoerythrin alpha-subunit]-Cys82-phycoerythrobilin <-> -Cys- + (2R,3E)-phycoerythrobilin | cytosol | - | - | -
rxn42981_c | N-Terminal amino acid + S-ubiquitinyl-[E3-independent ubiquitin-carrier protein E2]-L-cysteine <-> -Cys- + N-terminal-ubiquitinyl-proteins | cytosol | 2.3.2.25 | - | -
rxn43019_c | 3-methylcrotonoyl-CoA-carboxylase-lysine + S-ubiquitinyl-UCP-E2-L-cysteine <-> -Cys- + Cullin-N-NEDD8-yl-L-Lysine | cytosol | 2.3.2.n | - | -
rxn43152_c | Protein-L-lysine + S-ubiquitinyl-[E3-independent ubiquitin-carrier protein E2]-L-cysteine <-> -Cys- + Cullin-N-NEDD8-yl-L-Lysine | cytosol | - | - | -
rxn43949_c | H+ + 2-(hydroxylamino)benzoylacetate + Octanoylated-PqsC <-> CO2 + -Cys- + 2-(hydroxylamino)benzoyloctanoate | cytosol | - | - | -
rxn44053_c | O2 + -Cys- + 2 Thiols <-> H2O + 2 H+ + H2S + Disulfides + L-3-oxoalanine residue | cytosol | 1.8.3.7 | - | -
CYSSYNMULTI-RXN | Acetyl-CoA + L-Serine + H2S -> CoA + Acetate + L-Cysteine | cytosol | - | - | -
rxn11117 | O2 + L-Cysteine <-> H+ + cysteine-sulfinic acid | cytosol | - | - | -
rxn11118 | 2 L-Cysteine -> 2 H+ + L-Cystine | cytosol | - | - | -
biotin-synthase--ala-L-producing | 2 S-Adenosyl-L-methionine + L-Cysteine + Dethiobiotin -> L-Alanine + 2 L-Methionine + BIOT + 2 Deoxyadenosine | cytosol | - | - | -
rxn45978_c | Deoxyadenosine + 2 Hydrogen oxide <-> H2O + 2'-deoxyisoguanosine | cytosol | - | - | -
aldoxime,NADPH:oxygen oxidoreductase (adding cysteine) | NADPH + O2 + H+ + L-Cysteine + Aldoxime <-> 2 H2O + NADP + S-Alkyl-thiohydroximate | cytosol | 1.14.-.- | - | -
(Z)-4-hydroxyphenylacetaldehyde-oxime,NADPH:oxygen oxidoreductase(adding cysteine) | NADPH + O2 + H+ + L-Cysteine + (Z)-4-Hydroxyphenylacetaldehyde-oxime -> 2 H2O + NADP + S-(Hydroxyphenylacetothiohydroximoyl)-L-cysteine | cytosol | 1.14.-.- | - | -
RXN-11446 | L-Cysteine + Dopamine quinone <-> 5-S-cysteinyl dopamine | cytosol | - | - | -
RXN-2207 | 2 NADPH + O2 + L-Cysteine + 4-Methylthiobutanaldoxime -> 2 H2O + 2 NADP + (E)-1-(L-cystein-S-yl)-N-hydroxy-omega-(methylsulfanyl)butan-1-imine | cytosol | - | - | -
RXN1F-13 | L-Cysteine + Indole-3-carbaldehyde <-> S-indole-L-cysteine | cytosol | - | - | -
RXN1F-14 | S-indole-L-cysteine -> H2O + indole carboxyl tetrahydro-thiazole | cytosol | - | - | -
RXN1F-15 | indole carboxyl tetrahydro-thiazole -> 3 H+ + (4R)-2-(1H-indol-3-yl)-4,5-dihydrothiazole-4-carboxylate | cytosol | - | - | -
RXN-8275 | (4R)-2-(1H-indol-3-yl)-4,5-dihydrothiazole-4-carboxylate -> CO2 + H+ + 3-(1,3-thiazol-2-yl)-1H-indole | cytosol | - | - | -
RXN1F-17 | H+ + indole carboxyl thiazole <-> CO2 + 3-(1,3-thiazol-2-yl)-1H-indole | cytosol | - | - | -
rxn46295_c | O2 + Red-NADPH-Hemoprotein-Reductases + (4R)-2-(1H-indol-3-yl)-4,5-dihydrothiazole-4-carboxylate <-> 2 H2O + CO2 + Flavin + 3-(1,3-thiazol-2-yl)-1H-indole | cytosol | - | - | -
rxn45260_c | 2 O2 + 2 Red-NADPH-Hemoprotein-Reductases + N-homo-methionine <-> 3 H2O + CO2 + 2 H+ + 2 Flavin + CPD-19472 | cytosol | - | - | -
rxn45383_c | O2 + Red-NADPH-Hemoprotein-Reductases + 2-(methoxycarbonylamino)-5-(phenylthio)benzimidazole <-> H2O + H+ + Flavin + 4'-hydroxyfenbendazole | cytosol | 1.14.14.75 | - | -
rxn45408_c | O2 + delta5-Avenasterol + Red-NADPH-Hemoprotein-Reductases <-> H2O + H+ + Flavin + (22S)-22-hydroxy-isofucosterol | cytosol | - | - | -
rxn45462_c | O2 + Tetrahomomethionine + Red-NADPH-Hemoprotein-Reductases <-> H2O + 2 H+ + Flavin + (2S)-2-(hydroxyamino)-8-(methylsulfanyl)octanoate | cytosol | - | - | -
rxn45467_c | 2 O2 + L-Phenylalanine + 2 Red-NADPH-Hemoprotein-Reductases <-> 3 H2O + CO2 + 2 H+ + N-Benzylformamide + 2 Flavin | cytosol | 1.14.14.40 | - | -
rxn46004_c | O2 + GSH + N-Benzylformamide + Red-NADPH-Hemoprotein-Reductases <-> 2 H2O + H+ + Flavin + (2S)-2-azaniumyl-5-{[(2R)-1-[(carboxylatomethyl)amino]-3-{[(1Z)-N-hydroxy-2-phenylethanimidoyl]sulfanyl}-1-oxopropan-2-yl]amino}-5-oxopentanoate | cytosol | - | - | -
rxn45470_c | 2 O2 + (+)-Valencene + 2 Red-NADPH-Hemoprotein-Reductases <-> 3 H2O + 2 H+ + 2 Flavin + Nootkatone | cytosol | - | - | -
rxn45486_c | O2 + Dihomomethionine + Red-NADPH-Hemoprotein-Reductases <-> H2O + 2 H+ + Flavin + (2S)-2-(hydroxyamino)-6-(methylsulfanyl)hexanoate | cytosol | - | - | -
rxn45608_c | O2 + GSH + 6-Methylthiohexanaldoxime + Red-NADPH-Hemoprotein-Reductases <-> 2 H2O + H+ + Flavin + (E)-1-(glutathion-S-yl)-N-hydroxy-omega-(methylsulfanyl)hexan-1-imine | cytosol | - | - | -
rxn45839_c | 3 O2 + 3 Red-NADPH-Hemoprotein-Reductases + 11-Oxo-beta-amyrin <-> 4 H2O + 4 H+ + 3 Flavin + enoxolone | cytosol | 1.14.14.115 | - | -
rxn45862_c | O2 + (-)-9beta-pimara-7,15-diene + Red-NADPH-Hemoprotein-Reductases <-> H2O + H+ + Flavin + (3beta,9beta)-pimara-7,15-dien-3-ol | cytosol | 1.14.14.68 | - | -
rxn45973_c | O2 + Benzoate + Red-NADPH-Hemoprotein-Reductases <-> H2O + H+ + 4-Hydroxybenzoate + Flavin | cytosol | 1.14.14.92 | - | -
4-hydroxybenzoate formation | H2O + 4-hydroxybenoyl-CoA <-> CoA + H+ + 4-Hydroxybenzoate | cytosol | - | - | -
Hba Glucosyltransferase | 4-Hydroxybenzoate + UDP-GLUCOSE -> UDP + 4-(beta-D-Glucosyloxy)benzoate | cytosol | 2.4.1.194 | - | -
P-Hydroxybenzoic-Polyprenyl Transferase | 4-Hydroxybenzoate + Polyisoprenyl-Diphosphates <-> PPi + H+ + 4-Hydroxy-3-polyprenylbenzoates | cytosol | 2.5.1.39 | - | -
Solanesyl-Diphosphate:4-Hydroxybenzoate Nonaprenyltransferase | 4-Hydroxybenzoate + Polyisoprenyl-Diphosphates <-> PPi + H+ + 4-Hydroxy-3-polyprenylbenzoates | cytosol | 2.5.1.39 | - | -
rxn43246_c | H+ + 4-Hydroxy-3-polyprenylbenzoates <-> CO2 + 2-Polyprenyl-Phenol | cytosol | - | - | -
rxn40891_c | NADPH + O2 + H+ + 2-Polyprenyl-Phenol <-> H2O + NADP + 3-Polyrenyl-benzene-1-2-diols | cytosol | 1.14.13.240 | - | -
Rxnqt-4158.C | 4-Hydroxybenzoate + Solanesyl diphosphate <-> PPi + 3-nonaprenyl-4-hydroxybenzoate | cytosol | 2.5.1.- | - | -
rxn41625_c | 2 NADPH + 2 O2 + 5 H+ + 4-Hydroxybenzoate + 2 HBr <-> 4 H2O + 2 NADP + CO2 + 2,4-Dibromophenol | cytosol | - | - | -
rxn48002_c | H2O + 4-hydroxybenzoate 1-phenylethylidene <-> H+ + 4-Hydroxybenzoate + acetophenone hydrazone | cytosol | - | - | -
rxn45992_c | 3 O2 + 3 Red-NADPH-Hemoprotein-Reductases + 14-alpha-methylsteroids <-> 4 H2O + Formate + 4 H+ + 3 Flavin + Delta-14-steroids | cytosol | - | - | -
Nitrate-Inducible Formate Dehydrogenase | Formate + H+ + Ubidecarenone -> CO2 + 2-[(2E,6E,10E,14E,18E,22E,26E,30E,34E)-3,7,11,15,19,23,27,31,35,39-decamethyltetraconta-2,6,10,14,18,22,26,30,34,38-decaen-1-yl]-5,6-dimethoxy-3-methylbenzene-1,4-diol | cytosol | 1.1.5.6 | - | -
cyanide-insensitive oxidase | O2 + 2 2-[(2E,6E,10E,14E,18E,22E,26E,30E,34E)-3,7,11,15,19,23,27,31,35,39-decamethyltetraconta-2,6,10,14,18,22,26,30,34,38-decaen-1-yl]-5,6-dimethoxy-3-methylbenzene-1,4-diol -> 2 H2O + 2 Ubidecarenone | cytosol | 1.10.3.11 | - | -
Nad(P)H:Quinone Oxidoreductase2 (Misleading) | H+ + Ubidecarenone + Reduced nicotinamide riboside -> N-Ribosylnicotinamide + 2-[(2E,6E,10E,14E,18E,22E,26E,30E,34E)-3,7,11,15,19,23,27,31,35,39-decamethyltetraconta-2,6,10,14,18,22,26,30,34,38-decaen-1-yl]-5,6-dimethoxy-3-methylbenzene-1,4-diol | cytosol | 1.10.99.2 | - | -
cyanide-insensitive oxidase | O2 + 2 2-[(2E,6E,10E,14E,18E,22E,26E,30E,34E)-3,7,11,15,19,23,27,31,35,39-decamethyltetraconta-2,6,10,14,18,22,26,30,34,38-decaen-1-yl]-5,6-dimethoxy-3-methylbenzene-1,4-diol -> 2 H2O + 2 Ubidecarenone | cytosol | 1.10.3.11 | - | -
Quinone Reductase | NADPH + H+ + Ubidecarenone -> NADP + 2-[(2E,6E,10E,14E,18E,22E,26E,30E,34E)-3,7,11,15,19,23,27,31,35,39-decamethyltetraconta-2,6,10,14,18,22,26,30,34,38-decaen-1-yl]-5,6-dimethoxy-3-methylbenzene-1,4-diol | cytosol | 1.6.5.2 | - | -
Rxn0-5244.C.Chlamyexp.Cpd-9958_Ubiquinone-10 | 2 H+ + Ubidecarenone <-> 2-[(2E,6E,10E,14E,18E,22E,26E,30E,34E)-3,7,11,15,19,23,27,31,35,39-decamethyltetraconta-2,6,10,14,18,22,26,30,34,38-decaen-1-yl]-5,6-dimethoxy-3-methylbenzene-1,4-diol | cytosol | - | - | -
RXN-6883 | 2-[(2E,6E,10E,14E,18E,22E,26E,30E,34E)-3,7,11,15,19,23,27,31,35,39-decamethyltetraconta-2,6,10,14,18,22,26,30,34,38-decaen-1-yl]-5,6-dimethoxy-3-methylbenzene-1,4-diol + Oxidized-Ferroproteins <-> 2 H+ + Ubidecarenone + Reduced-Ferroproteins | cytosol | 1.-.-.- | - | -
Quinone Reductase | NADPH + H+ + Ubidecarenone -> NADP + 2-[(2E,6E,10E,14E,18E,22E,26E,30E,34E)-3,7,11,15,19,23,27,31,35,39-decamethyltetraconta-2,6,10,14,18,22,26,30,34,38-decaen-1-yl]-5,6-dimethoxy-3-methylbenzene-1,4-diol | cytosol | 1.6.5.2 | - | -
RXN-11196 | D-Proline + Ubidecarenone -> 2-[(2E,6E,10E,14E,18E,22E,26E,30E,34E)-3,7,11,15,19,23,27,31,35,39-decamethyltetraconta-2,6,10,14,18,22,26,30,34,38-decaen-1-yl]-5,6-dimethoxy-3-methylbenzene-1,4-diol + 1-Pyrroline 2-carboxylate | cytosol | 1.4.5.- | - | -
Zeta-Carotene Desaturase | 2 Ubidecarenone + 9,9'-Di-cis-zeta-carotene -> 7,9,7',9'-Tetra-cis-lycopene + 2 2-[(2E,6E,10E,14E,18E,22E,26E,30E,34E)-3,7,11,15,19,23,27,31,35,39-decamethyltetraconta-2,6,10,14,18,22,26,30,34,38-decaen-1-yl]-5,6-dimethoxy-3-methylbenzene-1,4-diol | cytosol | 1.3.5.6 | - | -
Zeta-Carotene Desaturase | 9,9'-Di-cis-zeta-carotene + 2 2-Demethylmenaquinone 8 <-> 7,9,7',9'-Tetra-cis-lycopene + 2 2-Demethylmenaquinol 8 | cytosol | 1.3.5.6 | - | -
9,9'-dicis-zeta-carotene desaturase | 2 H+ + Plastoquinone A + (9Z,7'Z,9'Z)-7,8-dihydro-psi,psi-carotene <-> 7,9,7',9'-Tetra-cis-lycopene + plastoquinol A | cytosol | 1.3.5.6 | - | -
9,9'-dicis-zeta-carotene desaturase | Ubiquinone-8 + (9Z,7'Z,9'Z)-7,8-dihydro-psi,psi-carotene <-> 7,9,7',9'-Tetra-cis-lycopene + ubiquinol(8) | cytosol | 1.3.5.6 | - | -
malate dehydrogenase (quinone) | 2 H+ + L-Malate + Plastoquinone A <-> Oxaloacetate + plastoquinol A | cytosol | 1.1.5.4 | - | -
malate dehydrogenase (quinone) | L-Malate + Ubiquinone-8 <-> Oxaloacetate + ubiquinol(8) | cytosol | 1.1.5.4 | - | -
rxn47593_c | Oxaloacetate + (R)-2-Hydroxyglutarate <-> 2-Oxoglutarate + D-Malate | cytosol | - | - | -
rxn42429_c | ATP + 2-Oxoglutarate + UDP-L-Ara4N -> ADP + Phosphate + H+ + UDP-aravonose | cytosol | 6.3.2.M1 | - | -
rxn42645_c | NADPH + 2-Oxoglutarate + Ornithine + H+ <-> H2O + NADP + D-Ornaline | cytosol | - | - | -
rxn43440_c | O2 + 2-Oxoglutarate + (2R)-4',5,7-trihydroxyflavan-4-one -> CO2 + Succinate + (-)-dihydrokaempferol | cytosol | - | - | -
rxn44257_c | ATP + 2-Oxoglutarate + UDP-2-acetamido-4-amino-2,4,6-trideoxy-beta-L-altrose -> ADP + Phosphate + H+ + UDP-solosamine | cytosol | - | - | -
rxn44376_c | O2 + 2-Oxoglutarate + L-Threonine -> CO2 + Succinate + 4-Hydroxy-L-threonine | cytosol | - | - | -
rxn03447 | H+ + 4-Hydroxy-L-threonine -> CO2 + 3-Aminopropane-1,2-diol | cytosol | 4.1.1.- | - | -
4-hydroxythreonine kinase | ATP + 4-Hydroxy-L-threonine <-> ADP + H+ + 4-(Phosphonooxy)-L-threonine | cytosol | 2.7.1.- | - | -
Pdxa | NAD + 4-(Phosphonooxy)-L-threonine <-> NADH + H+ + 2-Amino-3-oxo-4-phosphonooxybutyrate | cytosol | 1.1.1.262 | - | -
rxn45473_c | H2O + 4-(Phosphonooxy)-L-threonine -> Phosphate + 4-Hydroxy-L-threonine | cytosol | - | - | -
rxn46053_c | ATP + 2-Oxoglutarate + UDP-4-amino-D-fucose -> ADP + Phosphate + H+ + UDP-yelose | cytosol | - | - | -
rxn46090_c | O2 + 2-Oxoglutarate + 1-methyl-dAMP -> CO2 + Succinate + Formaldehyde + dAMP | cytosol | - | - | -
Leucoanthocyanidin Dioxygenase | O2 + 2-Oxoglutarate + Resivit -> H2O + CO2 + Succinate + H+ + (4S)-2,3-dehydro-leucocyanidin | cytosol | - | - | -
rxn48199_c | H+ + (4S)-2,3-dehydro-leucocyanidin <-> H2O + IdB 1027 | cytosol | - | - | -
Dihydroflavonol 4-Reductase (Dihydrokaempferol 4-Reductase) Family (Ban) | 2 NADP + 6 H+ + IdB 1027 <-> 2 NADPH + (-)-Epicatechin | cytosol | 1.3.1.77 | - | -
Flavan 3 Ol Nadp Oxidoreductase | NADPH + 3 H+ + IdB 1027 <-> NADP + (-)-Epicatechin | cytosol | - | - | -
Anthocyanidin Reductase | 2 NAD + (-)-Epicatechin <-> 2 NADH + 2 H+ + IdB 1027 | cytosol | 1.3.1.77 | - | -
Anthocyanidin Reductase | 2 NADP + Cianidanol <-> 2 NADPH + 2 H+ + IdB 1027 | cytosol | 1.3.1.77 | - | -
Anthocyanidin Reductase | 2 NAD + Cianidanol <-> 2 NADH + 2 H+ + IdB 1027 | cytosol | 1.3.1.77 | - | -
UDP-alpha-D-galactose:cyanidin 3-O-galactosyltransferase | UDP-galactose + IdB 1027 <-> UDP + Cyanidin 3-O-galactoside | cytosol | 2.4.1.294 | - | -
UDP-alpha-D-xylose:cyanidin-3-O-beta-D-galactoside 2''-O-xylosyltransferase | UDP-xylose + Cyanidin 3-O-galactoside <-> UDP + Cyanidin 3-O-(beta-D-xylosyl-(1->2)-beta-D-galactoside) | cytosol | 2.4.2.50 | - | -
rxn42897_c | 2 NADP + ent-Epicatechin <-> 2 NADPH + 2 H+ + IdB 1027 | cytosol | - | - | -
rxn43980_c | 2 NADP + (-)-Catechin <-> 2 NADPH + 2 H+ + IdB 1027 | cytosol | - | - | -
rxn47160_c | UDP-glucose + (-)-Epicatechin -> UDP + (-)-epicatechin-3'-O-glucoside | cytosol | - | - | -
rxn47870_c | 2-Oxoglutarate + 2-hydroxy-4-amino butylate <-> L-Glutamate + 2-hydroxy-4-oxobutanoate | cytosol | - | - | -
rxn46376_c | H2O + Proteins-with-N-Terminal-L-Glutamate <-> L-Glutamate + N-Terminal amino acid | cytosol | - | - | -
rxn46659_c | H2O + (glutathion-S-yl)-bimane <-> L-Glutamate + S-bimane-L-cysteinylglycine | cytosol | - | - | -
rxn47031_c | H2O + 3-(glutathion-S-yl)-hexan-1-ol <-> L-Glutamate + 3-sulfanylhexan-1-ol-[CysGly] conjugate | cytosol | - | - | -